AGORA2 Escherichia coli MS 69 1, a genome-scale metabolic model of Escherichia coli MS 69 1: subsystems with one or two reactions

Toluene degradation
- (Hydroxymethylphenyl)succinyl-CoA + NAD+ ⇌ Benzoylsuccinyl-CoA + H+ + NADH in the cytosol. (3S)-3-Hydroxyacyl-CoA:NAD+ oxidoreductase, encoded by HMPREF9534_RS04330 or HMPREF9534_RS07625.
- 4-Methylmuconolactone ⇌ 3-Methylmuconolactone in the cytosol. 4-Carboxymethyl-4-methylbut-2-en-1,4-olide methylmutase, encoded by WP_001295318.1.

Carbon fixation pathways in prokaryotes
- 3-hydroxypropanoyl-CoA(4-) ⇌ H2O + acryloyl-CoA(4-) in the cytosol. 3-Hydroxypropionyl-CoA hydro-lyase, encoded by (HMPREF9534_RS07625 or HMPREF9534_RS04330) or (WP_001069467.1 or HMPREF9534_RS02255).

Glycine, serine and threonine metabolism
- 2-Aminobut-2-enoate + H2O ⇌ 2-Oxobutanoate + Ammonium in the cytosol. 2-Aminobut-2-enoate aminohydrolase (spontaneous), encoded by HMPREF9534_RS21410.

Atrazine degradation
- Biuret + H2O ⇌ Allophanate + Ammonium in the cytosol. biuret amidohydrolase, encoded by HMPREF9534_RS20160 or WP_000114984.1.
- Biuret + H2O + H+ ⇌ CO2 + Ammonium + Urea in the cytosol. Biuret amidohydrolase, encoded by HMPREF9534_RS20160 or WP_000114984.1.

Transport, extracellular
- Benzamide [extracellular space] ⇌ Benzamide [periplasm]. Benzamide diffusion extracellular to periplasm, no gene assigned.

C5-branched dibasic acid metabolism
- (3S)-Citryl-CoA ⇌ Acetyl-CoA + H+ + Oxaloacetate in the cytosol. (3S)-citryl-CoA oxaloacetate-lyase (acetyl-CoA-forming), encoded by HMPREF9534_RS09455 or WP_000478679.1.

Oxidative phosphorylation
- 2 Ferrocytochrome C + Hydrogen peroxide + 2 H+ → 2 Ferricytochrome c + 2 H2O in the cytosol. Cytochrome c peroxidase (EC 1.11.1.5), encoded by WP_000784812.1.
- H2O + Diphosphate → H+ + 2 phosphate in the cytosol. Inorganic Diphosphatase (EC 3.6.1.1), encoded by (WP_000055075.1 or HMPREF9534_RS07210) or WP_000917109.1.

Steroid metabolism
- 25(S)-trihydroxycoprostanoyl-CoA + NAD+ ⇌ 3a,7a-Dihydroxy-5b-24-oxocholestanoyl-CoA + H+ + NADH in the cytosol. 3alpha,7alpha,24-trihydroxy-5beta-cholestanoyl-CoA oxidoreductase (NAD), encoded by HMPREF9534_RS04330 or HMPREF9534_RS07625.
- 11-deoxycorticosterone ⇌ 20-Hydroxy-3-oxopregn-4-en-21-al in the cytosol. 11-Deoxycorticosterone ketol-isomerase, encoded by WP_000724157.1 or HMPREF9534_RS00120.

Biosynthesis of siderophore group nonribosomal peptides
- H2O + Isochorismate → 2,3-Dihydro-2,3-dihydroxybenzoate + Pyruvate in the cytosol. isochorismatase (EC 3.3.2.1), encoded by HMPREF9534_RS05185 or (WP_001007147.1 or HMPREF9534_RS04260).
- 2,3-Dihydro-2,3-dihydroxybenzoate + NAD+ ⇌ 2,3-Dihydroxybenzoate + H+ + NADH in the cytosol. 2,3-dihydro-2,3-dihydroxybenzoate dehydrogenase (EC 1.3.1.28), encoded by HMPREF9534_RS05190.

Polyketide sugar unit biosynthesis
- CDP-4-dehydro-3-6-dideoxy-D-glucose + H2O + NAD+ ⇌ CDP-4-dehydro-6-deoxy-D-glucose + H+ + NADH in the cytosol. CDP-4-dehydro-3,6-dideoxy-D-glucose:NAD+ 3-oxydoreductase, encoded by WP_000667014.1 or WP_000643335.1.
- CDP-4-dehydro-3-6-dideoxy-D-glucose + H2O + NADP+ ⇌ CDP-4-dehydro-6-deoxy-D-glucose + H+ + NADPH in the cytosol. CDP-4-dehydro-3,6-dideoxy-D-glucose:NADP+ 3-oxydoreductase, encoded by WP_000667014.1 or WP_000643335.1.

Nicotine degradation
- 2,3-Dimethylmalate ⇌ Propionate + Pyruvate in the cytosol. 2,3-Dimethylmalate pyruvate-lyase, encoded by WP_000639989.1.
- Methylitaconate ⇌ 2,3-Dimethylmaleate in the cytosol. Methylitaconate delta2-delta3-isomerase, encoded by WP_000715213.1.

Diterpenoid biosynthesis
- 2-Oxoglutarate + Gibberellin A9 + O2 ⇌ CO2 + Gibberellin A4 + Succinate in the cytosol. (Gibberellin-9),2-oxoglutarate:oxygen oxidoreductase (3beta-hydroxylating), encoded by WP_000004027.1.
- 2-Oxoglutarate + Gibberellin 20 + O2 → CO2 + Gibberellin 1 + Succinate in the cytosol. (Gibberellin-20),2-oxoglutarate:oxygen oxidoreductase (3beta-hydroxylating), encoded by WP_000004027.1.

Heparan sulfate degradation
- H2O + Lactulose → D-Fructose + D-Galactose in the cytosol. B-galactosidase (Lactulose), encoded by 749531.3.1309_12.peg.

tRNA Charging
- L-Glutamyl-tRNA(Glu) + H+ + NADPH → L-Glutamate 1-semialdehyde + NADP+ + tRNA (Glu) in the cytosol. glutamyl-tRNA reductase (EC 1.2.1.70), encoded by HMPREF9534_RS23720 or WP_001327855.1.
- ATP + L-glutamate + tRNA (Glu) → AMP + L-Glutamyl-tRNA(Glu) + Diphosphate in the cytosol. Glutamyl-tRNA synthetase (EC 6.1.1.17), encoded by HMPREF9534_RS11840.

Glycosphingolipid metabolism
- gibberellin A1(1-) + H2O → GA2 + D-Galactose in the cytosol. Beta-Galactosidase (EC 3.2.1.23), encoded by HMPREF9534_RS18065.

Arachidonic acid metabolism
- 5(S)-HPETE(1-) + 2 Reduced glutathione → 5(S)-HETE + Oxidized glutathione + H2O in the cytosol. Glutathione Peroxidase (EC 1.11.1.9), encoded by HMPREF9534_RS01490 or WP_001154187.1.

Bile acid synthesis
- 3a,7a-Dihydroxy-5b-24-oxocholestanoyl-CoA + CoA → chenodeoxycholoyl coenzyme a + Propanoyl-CoA in the cytosol. Propanoyl Coenzyme A C-Acyltransferase cytosolic, encoded by WP_001445686.1 or HMPREF9534_RS18055.
- NAD+ + 5beta-cholestane-3alpha,7alpha,26-triol ⇌ H+ + NADH + 3alpha,7alpha-dihydroxy-5beta-cholestan-26-al in the cytosol. Alcohol Dehydrogenase Bile Acid Biosynthesis, encoded by HMPREF9534_RS07400 or WP_001288714.1 or HMPREF9534_RS05570 or WP_000737339.1 or WP_001445808.1 or HMPREF9534_RS05000 or HMPREF9534_RS10675 or HMPREF9534_RS09275 or WP_001058802.1 or HMPREF9534_RS17985 or WP_032157698.1 or WP_000645196.1 or WP_000234745.1.

Histone phosphorylation
- Protein serine ⇌ [Protein]-D-serine in the cytosol. [Protein]-L-serine epimerase, encoded by HMPREF9534_RS08575 or WP_001445912.1.
- ATP + Protein histidine → ADP + H+ + Protein N-pros-phosphohistidine in the cytosol. ATP:protein-L-histidine N(pi)-phosphotransferase, encoded by HMPREF9534_RS12635 or WP_000095707.1 or HMPREF9534_RS07845.

Limonene and pinene degradation
- cis-2-Methyl-5-isopropylhexa-2,5-dienal + H2O + NAD+ ⇌ cis-2-Methyl-5-isopropylhexa-2,5-dienoic acid + 2 H+ + NADH in the cytosol. cis-2-Methyl-5-isopropylhexa-2,5-dienal dehydrogenase, encoded by WP_000799956.1 or WP_001289165.1 or HMPREF9534_RS20985.
- H2O + NAD+ + trans-2-Methyl-5-isopropylhexa-2,5-dienal ⇌ 2 H+ + NADH + trans-2-Methyl-5-isopropylhexa-2,5-dienoic acid in the cytosol. trans-2-Methyl-5-isopropylhexa-2,5-dienal dehydrogenase, encoded by WP_001289165.1 or HMPREF9534_RS20985 or WP_000799956.1.

Naphthalene degradation
- 2-Methylnaphthalene + Fumarate → Naphthyl-2-methyl-succinic acid in the cytosol. Spore photoproduct lyase (EC 4.1.99.-), encoded by WP_001076993.1.
- Naphthyl-2-methyl-succinic acid + Succinyl-CoA ⇌ Naphthyl-2-methyl-succinyl-CoA + Succinate in the cytosol. Acetyl-CoA:acetoacetyl-CoA transferase, alpha subunit (EC 2.8.3.8) (EC 2.8.3.-), encoded by (HMPREF9534_RS01580 or HMPREF9534_RS11475) and (HMPREF9534_RS01580 or HMPREF9534_RS11470).

D-Arginine and D-ornithine metabolism
- Ornithine ⇌ D-ornithinium(1+) in the cytosol. Ornithine racemase, encoded by HMPREF9534_RS04330 or HMPREF9534_RS07625.

Cyanoamino acid metabolism
- (Z)-Phenylacetaldehyde oxime ⇌ Benzyl cyanide + H2O in the cytosol. (Z)-phenylacetaldehyde-oxime hydro-lyase, encoded by HMPREF9534_RS13465 or WP_001147341.1 or HMPREF9534_RS23860 or WP_000197832.1.

CoA catabolism
- H2O + pantetheine → cysteaminium + (R)-Pantothenate in the cytosol. (R)-Pantetheine Amidohydrolase (EC 3.5.1.92), encoded by HMPREF9534_RS02780 or WP_000368515.1.
- N-[(R)-pantothenoyl]-L-cysteinate + ATP ⇌ N-((R)-4-Phosphopantothenoyl)-L-cysteine + ADP + H+ in the cytosol. ATP:Pantothenate 4-Phosphotransferase (EC 2.7.1.33), encoded by HMPREF9534_RS13065.

Lipoate metabolism
- ATP + Lipoate ⇌ lipoyl-AMP(1-) + Diphosphate in the cytosol. RE1944 (EC 2.3.1.65), encoded by HMPREF9534_RS06020 or HMPREF9534_RS06015.

Isoquinoline alkaloid biosynthesis
- 1,2-Dehydroreticulinium + NADPH ⇌ NADP+ + (R)-Reticuline in the cytosol. (R)-reticuline:NADP+ oxidoreductase, encoded by HMPREF9534_RS16640.
- S-Adenosyl-L-methionine + Phospholipid olefinic fatty acid ⇌ S-Adenosyl-L-homocysteine + H+ + Phospholipid methylene fatty acid in the cytosol. S-Adenosyl-L-methionine:unsaturated-phospholipid methyltransferase, encoded by HMPREF9534_RS04280.

Carbon fixation in photosynthetic organisms
- H2O + Sedoheptulose 1,7-bisphosphate → phosphate + Sedoheptulose 7-phosphate in the cytosol. Sedoheptulose 1,7-bisphosphate 1-phosphohydrolase, encoded by HMPREF9534_RS19405.

Selenoamino acid metabolism
- H2O + Se-Adenosylselenohomocysteine → Adenosine + Selenohomocysteine in the cytosol. Se-Adenosylselenohomocysteine Hydrolase (EC 3.3.1.1), encoded by HMPREF9534_RS04260 or WP_001007147.1.
- ATP + H2O + Selenide → AMP + phosphate + Selenophosphate in the cytosol. Selenophosphate Synthase (EC 2.7.9.3), encoded by HMPREF9534_RS02690 or (WP_001328828.1 or WP_000371928.1).